# Sulfur relay system - Listeria monocytogenes La111 (serotype 1/2a)
KEGG pathway lmoe04122
Organism: Listeria monocytogenes La111 (serotype 1/2a) (Prokaryotes > Bacteria > Bacilli > Listeria)
The steps and any description are KEGG's general ones. This genome's genes are matched to them by orthology.
Class: Genetic Information Processing > Folding, sorting and degradation

Ubiquitin and ubiquitin-like proteins (Ubls) are signalling messengers that control many cellular functions, such as cell proliferation, apoptosis, and DNA repair. It is suggested that Ub-protein modification evolved from prokaryotic sulfurtransfer systems. Molybdenum cofactor (Moco) and thiamin are sulfur-containing cofactors whose biosynthesis includes a key sulfur transfer step that uses unique sulfur carrier proteins, MoaD and ThiS. Ubiquitin, MoaD, and ThiS are all structurally related proteins whose C-termini are activated through adenylation by homologous E1-like enzymes. s2T biosynthesis may share similar chemistry with Moco and thiamin synthesis. In Saccharomyces cerevisiae, Urm1 and Uba4 function as part of a ubl protein conjugation system, though they have sequence homology to bacterial sulfur-transfer enzymes and the ability to function in sulfur transfer.

[Interactions and regulation (reference wiring, genes placed by orthology)]
- BN418_1261 [moaD] binds BN418_1266 [moeB].
- BN418_1261 [moaD] activates BN418_1259 [MOCS2B].
- BN418_1775 [iscS]/BN418_1870 [iscS]/BN418_2435 [iscS] activates BN418_1266 [moeB].
- BN418_1775 [iscS]/BN418_1870 [iscS]/BN418_2435 [iscS] activates BN418_1869 [thiI].

[Genes]
- BN418_1774: tRNA-specific 2-thiouridylase MnmA [K00566; EC 2.8.1.13]
- BN418_1869: Probable tRNA sulfurtransferase [K03151; EC 2.8.1.4]
- BN418_1259: Molybdopterin synthase catalytic subunit [K03635; EC 2.8.1.12]
- BN418_1261: sulfur-carrier protein [K03636]
- BN418_1262: Molybdenum cofactor biosynthesis protein C [K03637; EC 4.6.1.17]
- BN418_1265: Molybdenum cofactor biosynthesis protein B [K03638; EC 2.7.7.75]
- BN418_1263: Molybdenum cofactor biosynthesis protein A [K03639; EC 4.1.99.22]
- BN418_1775: Putative cysteine desulfurase IscS 1 [K04487; EC 2.8.1.7]
- BN418_1870: NifS/IcsS protein homolog [K04487; EC 2.8.1.7]
- BN418_2435: Putative cysteine desulfurase NifS [K04487; EC 2.8.1.7]
- BN418_1266: Molybdopterin-synthase adenylyltransferase [K21029; EC 2.7.7.80]
